One subsystem of Lactobacillus plantarum subsp. plantarum strain CGMCC 1.557 (Tjmoutinho/Lactobacillus), a genome-scale metabolic model of Lactiplantibacillus plantarum subsp. plantarum: 4 reactions and 3 genes.
The model file names no subsystems; reactions are grouped by the subsystem or pathway that their identifiers have in BiGG, VMH, KEGG or MetaCyc, so a group may be only a fragment of its pathway.

reaction | equation | compartment | EC | gene rule | PMID
rxn04779 | H2O + H+ + Cyromazine ⇌ NH3 + N-Cyclopropylammeline | cytosol | 3.5.4.- | 337330_._9_._peg_._1366 | -
rxn04780 | H2O + H+ + N-Cyclopropylammeline ⇌ NH3 + N-Cyclopropylammelide | cytosol | 3.5.4.- | 337330_._9_._peg_._1366 | -
rxn04781 | H2O + H+ + N-Cyclopropylammelide ⇌ Cyanuric acid + Cyclopropylamine | cytosol | 3.5.4.- | 337330_._9_._peg_._1366 | -
biuret amidohydrolase | H2O + Biuret ⇌ NH3 + Allophanate | cytosol | 3.5.1.84 | 337330_._9_._peg_._1386 or 337330_._9_._peg_._2082 | -

Subsystem: Atrazine degradation